Cardiolipin Biosynthesis CL(16:0/20:3(11Z,14Z,17Z)/20:5(5Z,8Z,11Z,14Z,17Z)/16:0) (SMP0281657)

Organism: Mus musculus
Category: Metabolite Pathway / Metabolic

Summary
Cardiolipin (CL) is an important component of the inner mitochondrial membrane where it constitutes about 20% of the total lipid composition. It is essential for the optimal function of numerous enzymes that are involved in mitochondrial energy metabolism (Wikipedia). Cardiolipin biosynthesis occurs mainly in the mitochondria, but there also exists an alternative synthesis route for CDP-diacylglycerol that takes place in the endoplasmic reticulum. This second route may supplement this pathway. All membrane-localized enzymes are coloured dark green in the image. First, dihydroxyacetone phosphate (or glycerone phosphate) from glycolysis is used by the cytosolic enzyme glycerol-3-phosphate dehydrogenase [NAD(+)] to synthesize sn-glycerol 3-phosphate. Second, the mitochondrial outer membrane enzyme glycerol-3-phosphate acyltransferase esterifies an acyl-group to the sn-1 position of sn-glycerol 3-phosphate to form 1-acyl-sn-glycerol 3-phosphate (lysophosphatidic acid or LPA). Third, the enzyme 1-acyl-sn-glycerol-3-phosphate acyltransferase converts LPA into phosphatidic acid (PA or 1,2-diacyl-sn-glycerol 3-phosphate) by esterifying an acyl-group to the sn-2 position of the glycerol backbone. PA is then transferred to the inner mitochondrial membrane to continue cardiolipin synthesis. Fourth, magnesium-dependent phosphatidate cytidylyltransferase catalyzes the conversion of PA into CDP-diacylglycerol. Fifth, CDP-diacylglycerol--glycerol-3-phosphate 3-phosphatidyltransferase synthesizes phosphatidylglycerophosphate (PGP). Sixth, phosphatidylglycerophosphatase and protein-tyrosine phosphatase dephosphorylates PGP to form phosphatidylglycerol (PG). Last, cardiolipin synthase catalyzes the synthesis of cardiolipin by transferring a phosphatidyl group from a second CDP-diacylglycerol to PG. It requires a divalent metal cation cofactor.

Reactions among these elements
1. Dihydroxyacetone phosphate + NADH => Glycerol 3-phosphate + NAD; catalyst: Glycerol-3-phosphate dehydrogenase [NAD(+)], cytoplasmic (Gpd1)

Proteins
Glycerol-3-phosphate dehydrogenase [NAD(+)], cytoplasmic (Gpd1, P13707); Glycerol-3-phosphate dehydrogenase [NAD(+)], cytoplasmic (Gpd1, Q5DTS5); 1-Acyl-sn-glycerol-3-phosphate acyltransferase epsilon (Agpat5, Q9D1E8); 1-acyl-sn-glycerol-3-phosphate acyltransferase epsilon (Agpat5, Q8CGN6); Phosphatidate cytidylyltransferase 2 (Cds2, Q99L43); Phosphatidate cytidylyltransferase 2 (Cds2, Q6NSU1); CDP-diacylglycerol--glycerol-3-phosphate 3-phosphatidyltransferase, mitochondrial (Pgs1, Q8BHF7); CDP-diacylglycerol--glycerol-3-phosphate 3-phosphatidyltransferase, mitochondrial (Pgs1, Q8R4R7); Phosphatidylglycerophosphatase and protein-tyrosine phosphatase 1 (Ptpmt1, Q66GT5); Phosphatidylglycerophosphatase and protein-tyrosine phosphatase 1 (Ptpmt1, Q9D622); Glycerol-3-phosphate acyltransferase; Cardiolipin synthase

Genes in the diagram
Gpam, Crls1

Metabolites
Coenzyme A; Cytidine monophosphate; Cytidine triphosphate; Dihydroxyacetone phosphate; Eicosatrienoyl-CoA; Glycerol 3-phosphate; Hydrogen Ion; LysoPA(16:0/0:0); NAD; NADH; PG(16:0/16:0); Phosphate; Pyrophosphate; Water

References
PMID 3027100, PMID 3755721, PMID 3015943, PMID 1721057, PMID 16682971, PMID 16141072